A KEGG organism pathway
Organism: Dechloromonas denitrificans (Prokaryotes > Bacteria > Betaproteobacteria > Dechloromonas)
Genes are placed on KEGG's reference pathway by orthology. The organism may not use every step.

Reaction sequence 1 (genes listed for only part of it)
(1) Sulfate => Adenylyl sulfate. ATP + Sulfate <=> Diphosphate + Adenylyl sulfate (R00529, EC 2.7.7.4). Catalysed by sulfate adenylyltransferase subunit 1: KI615_13925; sulfate adenylyltransferase subunit 2: cysD (KI615_13920).
(2) Adenylyl sulfate => 3'-Phosphoadenylyl sulfate. Reaction R00509. No gene is listed for this step.
(3) 3'-Phosphoadenylyl sulfate => Sulfite. Thioredoxin + 3'-Phosphoadenylyl sulfate <=> Thioredoxin disulfide + Sulfite + Adenosine 3',5'-bisphosphate (R02021, EC 1.8.4.8). Catalysed by phosphoadenosine phosphosulfate reductase: KI615_13815.
(4) Sulfite => Hydrogen sulfide. Hydrogen sulfide + 3 NADP+ + 3 H2O <=> Sulfite + 3 NADPH + 3 H+ (R00858, EC 1.8.1.2). Catalysed by sulfite reductase (NADPH) flavoprotein alpha-component: KI615_16190; sulfite reductase (NADPH) hemoprotein beta-component: KI615_13805.

Further reactions
- Thiosulfate => Sulfate. Thiosulfate + 5 H2O + 8 Ferricytochrome c <=> 2 Sulfate + 8 Ferrocytochrome c + 10 H+ (R10151). Catalysed by L-cysteine S-thiosulfotransferase: soxA (KI615_12855); L-cysteine S-thiosulfotransferase: soxX (KI615_12850); S-sulfosulfanyl-L-cysteine sulfohydrolase: soxB (KI615_12845); sulfane dehydrogenase subunit SoxC: soxC (KI615_12875); sulfur-oxidizing protein SoxY: soxY (KI615_12865), soxY (KI615_15715); sulfur-oxidizing protein SoxZ: soxZ (KI615_12860), soxZ (KI615_15720); S-disulfanyl-L-cysteine oxidoreductase SoxD: KI615_12870.
- Hydrogen sulfide => Sulfur. Hydrogen sulfide + 2 Ferricytochrome c <=> Sulfur + 2 Ferrocytochrome c + 2 H+ (R09499, EC 1.8.2.3). Catalysed by sulfide dehydrogenase [flavocytochrome c] flavoprotein chain: KI615_11005, KI615_12890; cytochrome subunit of sulfide dehydrogenase: KI615_11010, KI615_12885.
- Hydrogen sulfide => L-Cysteine. O-Acetyl-L-serine + Hydrogen sulfide <=> L-Cysteine + Acetate (R00897, EC 2.5.1.47). Catalysed by cysteine synthase: cysK (KI615_10860), cysK (KI615_21375).
- Links Tetrathionate and Thiosulfate. Tetrathionate + 2 e- <=> 2 Thiosulfate (R10150). Catalysed by tetrathionate reductase subunit A: ttrA (KI615_15220); tetrathionate reductase subunit B: KI615_15230; tetrathionate reductase subunit C: nrfD (KI615_15225).

Name of this pathway: Sulfur cycle - Dechloromonas denitrificans
KEGG pathway dden01320
Class: Pathway map

Modules complete in this genome
- Cysteine biosynthesis, serine => cysteine (M00021)
- Sulfur oxidation, SOX system, thiosulfate => sulfate (M00595)
- Sulfide oxidation, sulfide => sulfur (M00985)
